One subsystem of AGORA2 Ureaplasma urealyticum serovar 4 str ATCC 27816, a genome-scale metabolic model of Ureaplasma urealyticum serovar 4 str ATCC 27816, version 2.01: 5 reactions.

1. 2-octaprenyl-6-methoxyphenol hydroxylase (anaerobic), EC 1.14.13.-
   2-Octaprenyl-6-methoxyphenol + 2 ATP + 3 H2O + NAD+ → 2-Octaprenyl-6-methoxy-1,4-benzoquinol + 2 ADP + 3 H+ + NADH + 2 phosphate  (cytosol)

2. 2-Octaprenyl-6-methoxy-benzoquinol methylase, EC 2.1.1.201
   2-Octaprenyl-6-methoxy-1,4-benzoquinol + S-Adenosyl-L-methionine → 2-Octaprenyl-3-methyl-6-methoxy- 1,4-benzoquinol + S-Adenosyl-L-homocysteine + H+  (cytosol)
   MetaNetX MNXR69584

3. 2-Octaprenyl-3-methyl-6-methoxy-1,4-benzoquinol hydroxylase (anaerobic), EC 1.14.13.-
   2-Octaprenyl-3-methyl-6-methoxy- 1,4-benzoquinol + 2 ATP + 3 H2O + NAD+ → 2-Octaprenyl-3-methyl-5-hydroxy-6-methoxy-1,4-benzoquinol + 2 ADP + 3 H+ + NADH + 2 phosphate  (cytosol)
   MetaNetX MNXR69587

4. 3-Dimethylubiquinonol 3-methyltransferase, EC 2.1.1.64
   2-Octaprenyl-3-methyl-5-hydroxy-6-methoxy-1,4-benzoquinol + S-Adenosyl-L-methionine → S-Adenosyl-L-homocysteine + H+ + Ubiquinol-8  (cytosol)
   MetaNetX MNXR1632

5. 2-Octaprenylphenol hydroxylase (anaerobic)
   2-Octaprenylphenol + 2 ATP + 3 H2O + NAD+ → 2-Octaprenyl-6-hydroxyphenol + 2 ADP + 3 H+ + NADH + 2 phosphate  (cytosol)
   MetaNetX MNXR3981

Subsystem: Ubiquinone and other terpenoid-quinone biosynthesis